Cardiolipin Biosynthesis CL(a-13:0/i-18:0/a-15:0/18:2(9Z,11Z)) (SMP0047227, PW048133)

Organism: Homo sapiens
Category: Disease

Description
Cardiolipin (CL) is an important component of the inner mitochondrial membrane where it constitutes about 20% of the total lipid composition. It is essential for the optimal function of numerous enzymes that are involved in mitochondrial energy metabolism. (Wikipedia) Cardiolipin biosynthesis occurs mainly in the mitochondria, but there also exists an alternative synthesis route for CDP-diacylglycerol that takes place in the endoplasmic reticulum. This second route may supplement this pathway. All membrane-localized enzymes are coloured dark green in the image. First, dihydroxyacetone phosphate (or glycerone phosphate) from glycolysis is used by the cytosolic enzyme glycerol-3-phosphate dehydrogenase [NAD(+)] to synthesize sn-glycerol 3-phosphate. Second, the mitochondrial outer membrane enzyme glycerol-3-phosphate acyltransferase esterifies an acyl-group to the sn-1 position of sn-glycerol 3-phosphate to form 1-acyl-sn-glycerol 3-phosphate (lysophosphatidic acid or LPA). Third, the enzyme 1-acyl-sn-glycerol-3-phosphate acyltransferase converts LPA into phosphatidic acid (PA or 1,2-diacyl-sn-glycerol 3-phosphate) by esterifying an acyl-group to the sn-2 position of the glycerol backbone. PA is then transferred to the inner mitochondrial membrane to continue cardiolipin synthesis. Fourth, magnesium-dependent phosphatidate cytidylyltransferase catalyzes the conversion of PA into CDP-diacylglycerol. Fifth, CDP-diacylglycerol--glycerol-3-phosphate 3-phosphatidyltransferase synthesizes phosphatidylglycerophosphate (PGP). Sixth, phosphatidylglycerophosphatase and protein-tyrosine phosphatase dephosphorylates PGP to form phosphatidylglycerol (PG). Last, cardiolipin synthase catalyzes the synthesis of cardiolipin by transferring a phosphatidyl group from a second CDP-diacylglycerol to PG. It requires a divalent metal cation cofactor. Newly synthesized cardiolipins undergo remodeling, a process carried out by the enzyme tafazzin. A mutated tafazzin gene disrupts this post-synthetic remodeling and causes Barth syndrome (BTHS), an X-linked human disease (PMID: 16973164). BTHS patients seem to lack acyl specificity and consequently, many potential cardiolipin species can exist (PMID: 16226238).

Proteins
Phosphatidate cytidylyltransferase 2 (CDS2, O95674); Cardiolipin synthase (CRLS1, Q9UJA2); CDP-diacylglycerol--glycerol-3-phosphate 3-phosphatidyltransferase, mitochondrial (PGS1, Q32NB8); Glycerol-3-phosphate acyltransferase 1, mitochondrial (GPAM, Q9HCL2); Glycerol-3-phosphate dehydrogenase [NAD(+)], cytoplasmic (GPD1, P21695); Phosphatidylglycerophosphatase and protein-tyrosine phosphatase 1 (PTPMT1, Q8WUK0); 1-acyl-sn-glycerol-3-phosphate acyltransferase epsilon (AGPAT5, Q9NUQ2)

Metabolites
Anteisotridecanoyl-CoA; CDP-DG(a-13:0/i-18:0); CDP-DG(a-15:0/18:2(9Z,11Z)); CL(a-13:0/i-18:0/a-15:0/18:2(9Z,11Z)); Coenzyme A; Cytidine monophosphate; Cytidine triphosphate; Dihydroxyacetone phosphate; Glycerol 3-phosphate; Hydrogen Ion; Isooctadecanoyl-CoA; LPA(a-13:0/0:0); NAD; NADH; PA(a-13:0/i-18:0); PG(a-13:0/i-18:0); PGP(a-13:0/i-18:0); Phosphate; Pyrophosphate; Water

Reactions and transport
1. NADH + Dihydroxyacetone phosphate + Hydrogen Ion => NAD + Glycerol 3-phosphate; catalyst: Glycerol-3-phosphate dehydrogenase [NAD(+)], cytoplasmic (GPD1)
2. Anteisotridecanoyl-CoA + Glycerol 3-phosphate => Coenzyme A + LPA(a-13:0/0:0); catalyst: Glycerol-3-phosphate acyltransferase 1, mitochondrial (GPAM)
3. Isooctadecanoyl-CoA + LPA(a-13:0/0:0) => Coenzyme A + PA(a-13:0/i-18:0); catalyst: 1-acyl-sn-glycerol-3-phosphate acyltransferase epsilon (AGPAT5)
4. Cytidine triphosphate + PA(a-13:0/i-18:0) => CDP-DG(a-13:0/i-18:0) + Pyrophosphate; catalyst: Phosphatidate cytidylyltransferase 2 (CDS2); EC 2.7.7.41
5. CDP-DG(a-13:0/i-18:0) + Glycerol 3-phosphate => Cytidine monophosphate + PGP(a-13:0/i-18:0); catalyst: CDP-diacylglycerol--glycerol-3-phosphate 3-phosphatidyltransferase, mitochondrial (PGS1); EC 2.7.8.5
6. Water + PGP(a-13:0/i-18:0) => PG(a-13:0/i-18:0) + Phosphate; catalyst: Phosphatidylglycerophosphatase and protein-tyrosine phosphatase 1 (PTPMT1)
7. PG(a-13:0/i-18:0) + CDP-DG(a-15:0/18:2(9Z,11Z)) => Cytidine monophosphate + CL(a-13:0/i-18:0/a-15:0/18:2(9Z,11Z)); catalyst: Cardiolipin synthase (CRLS1)

Linked pathways
Glycolysis via Dihydroxyacetone phosphate

References
PMID 16678169, PMID 21173190, PMID 22409430, PMID 18238778, PMID 16460752, PMID 24549054, PMID 7772607, PMID 14702039, PMID 17974005